Fluorobenzoate degradation in Escherichia coli KTE181
Subsystem of AGORA2 Escherichia coli KTE181, a genome-scale metabolic model of Escherichia coli KTE181, version 2.01. It holds 3 reactions and 1 gene.

1. 3-fluorocyclohexadiene-cis,cis-1,2-diol-1-carboxylate:NAD+oxidoreductase (decarboxylating)
   3-Fluorocyclohexadiene-cis,cis-1,2-diol-1-carboxylate + NAD+ => 3-Fluorocatechol + CO2 + NADH  (cytosol)
   Genes: WP_000347633.1

2. 4-fluorocyclohexadiene-cis,cis-1,2-diol-1-carboxylate:NAD+oxidoreductase (decarboxylating)
   4-Fluorocyclohexadiene-cis,cis-1,2-diol-1-carboxylate + NAD+ <=> 4-Fluorocatechol + CO2 + NADH  (cytosol)
   Genes: WP_000347633.1

3. 5-Fluorocyclohexadiene-cis,cis-1,2-diol-1-carboxylate:NAD+oxidoreductase (decarboxylating)
   5-Fluorocyclohexadiene-cis,cis-1,2-diol-1-carboxylate + NAD+ <=> 4-Fluorocatechol + CO2 + NADH  (cytosol)
   Genes: WP_000347633.1